Cardiolipin Biosynthesis CL(10:0/15:1(9Z)/15:1(9Z)/26:1(9Z)) (SMP0004261, PW005059)

Organism: Saccharomyces cerevisiae
Category: Metabolite Pathway / Metabolic

Summary
The biosynthesis of cardiolipin (CL) begins in the endoplasmic reticulum. Glycerone phosphate interacts with an NADPH resulting in the release of NADP and glycerol 3-phosphate. Glycerol 3-phosphate reacts with glycerol-3-phosphate O-acyltransferase resulting in the release of 1-acyl-sn-glycerol 3-phosphate (lysophosphatidic acid or LysoPA). The resulting compound reacts with an acyl-CoA via lysophosphatidate acyltransferase, resulting in the release of a phosphatidic acid (PA or 1,2-diacyl-sn-glycerol 3-phosphate). Phosphatidic acid is transported to the mitochondrial outer membrane. Once in, it gets transported into the mitochondrial inner membrane. The phosphatidic acid reacts with cytidine triphosphate through a phosphatidate cytidyltransferase resulting in the release of a CDP-diacylglycerol (CDP-DG). The resulting compound reacts with a glycerol 3-phosphate through a CDP-diacylglycerol-glycerol-3-phosphate 3-phosphatidyltransferase resulting in the release of cytidine monophosphate and phosphatidylglycerophosphate (PGP). PGP reacts with phosphatidylglycerophosphatase GEP4 resulting in the release of phosphatidylglycerol (PG). PG reacts with a CDP-DG through a cardiolipin synthase resulting in the release of CL and cytidine monophosphate. Cardiolipin remodelling begins with the removal of an acyl chain to form 1-monolysocardiolipin (1-MLCL) via the lipase Cld1p. This is followed by the enzyme Taz1p transferring an acyl chain from a phospholipid (e.g. phosphatidylcholine) to reform cardiolipin.

Proteins
Glycerol-3-phosphate O-acyltransferase 2 (GPT2, P36148); Glycerol-3-phosphate O-acyltransferase 1 (SCT1, P32784); acyl-CoA:lyso-phospholipid acyltransferase (ALE1, Q08548); Probable 1-acyl-sn-glycerol-3-phosphate acyltransferase (SLC1, P33333); Lipase 4 (TGL4, P36165); Lysophosphatidic acid:oleoyl-CoA acyltransferase 1 (LOA1, Q06508); Lipase 5 (TGL5, Q12043); CDP-diacylglycerol--glycerol-3-phosphate 3-phosphatidyltransferase (PGS1, P25578); Phosphatidate cytidylyltransferase, mitochondrial (TAM41, P53230); Phosphatidylglycerophosphatase GEP4, mitochondrial (GEP4, P38812); Protein UPS1, mitochondrial (UPS1, Q05776); Mitochondrial distribution and morphology protein 34 (MDM34, P53083); Phosphatidate cytidylyltransferase (CDS1, P38221); Mitochondrial distribution and morphology protein 35 (MDM35, O60200); Maintenance of mitochondrial morphology protein 1 (MMM1, P41800); Mitochondrial distribution and morphology protein 10 (MDM10, P18409); Mitochondrial distribution and morphology protein 12 (MDM12, Q92328); Cardiolipin synthase (CMP-forming) (CRD1, Q07560); lipase Cldp1 (CENPK1137D_3078, N1P9W4); transacylase Taz1p (CENPK1137D_1833, N1NWI7)

Metabolites
(2E)-Hexadecenoyl-CoA; 1-MLCL(0:0/10:0/15:1(9Z)/15:1(9Z)); 1-palmitoylglycerol 3-phosphate; 2-MLCL(10:0/15:1(9Z)/15:1(9Z)/0:0); CDP-DG(10:0/15:1(9Z)); CDP-DG(15:1(9Z)/26:1(9Z)); CL(10:0/15:1(9Z)/15:1(9Z)/26:1(9Z)); Coenzyme A; Cytidine monophosphate; Cytidine triphosphate; Glycerol 3-phosphate; Glycerone phosphate; Hydrogen Ion; NADP; NADPH; PA(10:0/15:1(9Z)); PG(16:0/16:0); PGP(16:0/16:0); Palmityl-CoA; Phosphate; Pyrophosphate; Water

Reactions
1. Hydrogen Ion + Glycerone phosphate + NADPH => NADP + Glycerol 3-phosphate
2. (2E)-Hexadecenoyl-CoA + Glycerol 3-phosphate => Coenzyme A + 1-palmitoylglycerol 3-phosphate; catalysed by Glycerol-3-phosphate O-acyltransferase (GPT2, SCT1)
3. Palmityl-CoA + 1-palmitoylglycerol 3-phosphate => Coenzyme A + PA(10:0/15:1(9Z)); catalysed by oleoyl-CoA: lysophosphatidate acyltransferase (LOA1, ALE1, TGL4, SLC1, TGL5)
4. Transport: PA(10:0/15:1(9Z)) [Endoplasmic Reticulum] => PA(10:0/15:1(9Z)) [Mitochondrial Outer Membrane]; transporter: ERMES COMPLEX (MMM1, MDM12, MDM10, MDM34)
5. Transport: PA(10:0/15:1(9Z)) [Mitochondrial Outer Membrane] => PA(10:0/15:1(9Z)) [Inner Membrane]; transporter: Ups1/Mdm35p heterodimer (UPS1, MDM35)
6. Cytidine triphosphate + PA(10:0/15:1(9Z)) + Hydrogen Ion => Pyrophosphate + CDP-DG(10:0/15:1(9Z)); catalysed by Phosphatidate cytidylyltransferase (CDS1, TAM41); EC 2.7.7.41
7. Glycerol 3-phosphate + CDP-DG(10:0/15:1(9Z)) => Cytidine monophosphate + PGP(16:0/16:0) + Hydrogen Ion; catalysed by CDP-diacylglycerol--glycerol-3-phosphate 3-phosphatidyltransferase (PGS1); EC 2.7.8.5
8. Water + PGP(16:0/16:0) => PG(16:0/16:0) + Phosphate; catalysed by Phosphatidylglycerophosphatase GEP4, mitochondrial (GEP4); EC 3.1.3.27
9. PG(16:0/16:0) + CDP-DG(15:1(9Z)/26:1(9Z)) => Cytidine monophosphate + CL(10:0/15:1(9Z)/15:1(9Z)/26:1(9Z)) + Hydrogen Ion; catalysed by Cardiolipin synthase (CMP-forming) (CRD1); EC 2.7.8.41
10. CL(10:0/15:1(9Z)/15:1(9Z)/26:1(9Z)) => CL(10:0/15:1(9Z)/15:1(9Z)/26:1(9Z)) (the change is not specified)
11. CL(10:0/15:1(9Z)/15:1(9Z)/26:1(9Z)) => 1-MLCL(0:0/10:0/15:1(9Z)/15:1(9Z)); catalysed by lipase Cldp1 (CENPK1137D_3078)
12. 1-MLCL(0:0/10:0/15:1(9Z)/15:1(9Z)) => 2-MLCL(10:0/15:1(9Z)/15:1(9Z)/0:0)
13. 2-MLCL(10:0/15:1(9Z)/15:1(9Z)/0:0) => 2-MLCL(10:0/15:1(9Z)/15:1(9Z)/0:0) (the change is not specified)
14. 2-MLCL(10:0/15:1(9Z)/15:1(9Z)/0:0) => CL(10:0/15:1(9Z)/15:1(9Z)/26:1(9Z)); catalysed by transacylase Taz1p (CENPK1137D_1833)

References
PMID 8196651, PMID 7961476, PMID 15210723, PMID 7476212, PMID 8789261, PMID 9169874, PMID 11544256, PMID 8196765, PMID 24374639, PMID 7608137, PMID 1332308, PMID 8972579, PMID 8203164